One subsystem of Model Exported from COBRA Toolbox (emilpaulitz/PCM), a genome-scale metabolic model of an organism or community that the file does not name: 5926 reactions and 125 genes (part 87 of 223).

reaction | equation | compartment | EC | gene rule | PMID
photosystem II | 2 H2O, water [chloroplast] + 4 H+, proton [chloroplast] + 4 Photon [chloroplast] + 2 Plastoquinone-9 [chloroplast] + 0.00847227 prot_G00024 [chloroplast] + 0.00585607 prot_G00137 [chloroplast] + 0.00852701 prot_G00232 [chloroplast] + 0.0043989 prot_G00284 [chloroplast] + 0.00411388 prot_G00503 [chloroplast] + 0.00354605 prot_G00579 [chloroplast] + 0.0105973 prot_G00800 [chloroplast] + 0.00334461 prot_G00816 [chloroplast] + 0.00721216 prot_G01079 [chloroplast] + 0.0033811 prot_G01684 [chloroplast] + 0.0170967 prot_G01717 [chloroplast] + 0.0118793 prot_G01761 [chloroplast] + 0.014829 prot_G01779 [chloroplast] + 0.0144323 prot_P56761 [chloroplast] + 0.00342562 prot_P56779 [chloroplast] + 0.00150243 prot_P56781 [chloroplast] + 0.0025454 prot_P56782 [chloroplast] + 0.00239724 prot_P56790 [chloroplast] + 0.00163125 prot_P60129 [chloroplast] + 0.00139477 prot_P61839 [chloroplast] + 0.00161446 prot_P62095 [chloroplast] + 0.00152104 prot_P62100 [chloroplast] + 0.00138054 prot_P62109 [chloroplast] + 0.00172321 prot_P62113 [chloroplast] => O2, oxygen [chloroplast] + 4 H+, proton [thylakoidLumen] + 2 Plastoquinol-9 [chloroplast] | several | 1.10.3.9 | ATTanz_1_CG10430 and ATTanz_1_CG11150 and ATTanz_1_CG11570 and ATTanz_1_CG12230 and ATTanz_1_1G15490 and ATTanz_1_1G42390 and ATTanz_1_1G59910 and ATTanz_1_1G70640 and ATTanz_1_2G14190 and ATTanz_1_2G29960 and ATTanz_1_3G30260 and ATTanz_1_3G46540 and ATTanz_1_4G28350 and AtCg00070 and AtCg00080 and AtCg00220 and AtCg00270 and AtCg00300 and AtCg00550 and AtCg00560 and AtCg00570 and AtCg00580 and AtCg00690 and AtCg00700 | -
photosystem II | 2 H2O, water [chloroplast] + 4 H+, proton [chloroplast] + 4 Photon [chloroplast] + 2 Plastoquinone-9 [chloroplast] + 0.00847227 prot_G00024 [chloroplast] + 0.00585607 prot_G00137 [chloroplast] + 0.00852701 prot_G00232 [chloroplast] + 0.0043989 prot_G00284 [chloroplast] + 0.00411388 prot_G00503 [chloroplast] + 0.00354605 prot_G00579 [chloroplast] + 0.0105973 prot_G00800 [chloroplast] + 0.00334461 prot_G00816 [chloroplast] + 0.00721216 prot_G01079 [chloroplast] + 0.0170967 prot_G01601 [chloroplast] + 0.0033811 prot_G01684 [chloroplast] + 0.0266649 prot_G01698 [chloroplast] + 0.0118793 prot_G01761 [chloroplast] + 0.0144323 prot_P56761 [chloroplast] + 0.00342562 prot_P56779 [chloroplast] + 0.00150243 prot_P56781 [chloroplast] + 0.0025454 prot_P56782 [chloroplast] + 0.00239724 prot_P56790 [chloroplast] + 0.00163125 prot_P60129 [chloroplast] + 0.00139477 prot_P61839 [chloroplast] + 0.00161446 prot_P62095 [chloroplast] + 0.00152104 prot_P62100 [chloroplast] + 0.00138054 prot_P62109 [chloroplast] + 0.00172321 prot_P62113 [chloroplast] => O2, oxygen [chloroplast] + 4 H+, proton [thylakoidLumen] + 2 Plastoquinol-9 [chloroplast] | several | 1.10.3.9 | ATTanz_1_CG10540 and ATTanz_1_CG11030 and ATTanz_1_CG11570 and ATTanz_1_CG12230 and ATTanz_1_1G15490 and ATTanz_1_1G42390 and ATTanz_1_1G59910 and ATTanz_1_1G70640 and ATTanz_1_2G14190 and ATTanz_1_2G29960 and ATTanz_1_3G30260 and ATTanz_1_3G46540 and ATTanz_1_4G28350 and AtCg00070 and AtCg00080 and AtCg00220 and AtCg00270 and AtCg00300 and AtCg00550 and AtCg00560 and AtCg00570 and AtCg00580 and AtCg00690 and AtCg00700 | -
photosystem II | 2 H2O, water [chloroplast] + 4 H+, proton [chloroplast] + 4 Photon [chloroplast] + 2 Plastoquinone-9 [chloroplast] + 0.00847227 prot_G00024 [chloroplast] + 0.00585607 prot_G00137 [chloroplast] + 0.00852701 prot_G00232 [chloroplast] + 0.0043989 prot_G00284 [chloroplast] + 0.00411388 prot_G00503 [chloroplast] + 0.00354605 prot_G00579 [chloroplast] + 0.0105973 prot_G00800 [chloroplast] + 0.00334461 prot_G00816 [chloroplast] + 0.00721216 prot_G01079 [chloroplast] + 0.0118793 prot_G01761 [chloroplast] + 0.0033811 prot_G01765 [chloroplast] + 0.0167511 prot_G01767 [chloroplast] + 0.014829 prot_G01779 [chloroplast] + 0.0144323 prot_P56761 [chloroplast] + 0.00342562 prot_P56779 [chloroplast] + 0.00150243 prot_P56781 [chloroplast] + 0.0025454 prot_P56782 [chloroplast] + 0.00239724 prot_P56790 [chloroplast] + 0.00163125 prot_P60129 [chloroplast] + 0.00139477 prot_P61839 [chloroplast] + 0.00161446 prot_P62095 [chloroplast] + 0.00152104 prot_P62100 [chloroplast] + 0.00138054 prot_P62109 [chloroplast] + 0.00172321 prot_P62113 [chloroplast] => O2, oxygen [chloroplast] + 4 H+, proton [thylakoidLumen] + 2 Plastoquinol-9 [chloroplast] | several | 1.10.3.9 | ATTanz_1_CG10430 and ATTanz_1_CG11350 and ATTanz_1_CG11360 and ATTanz_1_CG12230 and ATTanz_1_1G15490 and ATTanz_1_1G42390 and ATTanz_1_1G59910 and ATTanz_1_1G70640 and ATTanz_1_2G14190 and ATTanz_1_2G29960 and ATTanz_1_3G30260 and ATTanz_1_3G46540 and ATTanz_1_4G28350 and AtCg00070 and AtCg00080 and AtCg00220 and AtCg00270 and AtCg00300 and AtCg00550 and AtCg00560 and AtCg00570 and AtCg00580 and AtCg00690 and AtCg00700 | -
photosystem II | 2 H2O, water [chloroplast] + 4 H+, proton [chloroplast] + 4 Photon [chloroplast] + 2 Plastoquinone-9 [chloroplast] + 0.00847227 prot_G00024 [chloroplast] + 0.00585607 prot_G00137 [chloroplast] + 0.00852701 prot_G00232 [chloroplast] + 0.0043989 prot_G00284 [chloroplast] + 0.00411388 prot_G00503 [chloroplast] + 0.00354605 prot_G00579 [chloroplast] + 0.00334461 prot_G00816 [chloroplast] + 0.00721216 prot_G01079 [chloroplast] + 0.0106338 prot_G01365 [chloroplast] + 0.0170967 prot_G01673 [chloroplast] + 0.0266649 prot_G01696 [chloroplast] + 0.0033811 prot_G01722 [chloroplast] + 0.0118793 prot_G01761 [chloroplast] + 0.0144323 prot_P56761 [chloroplast] + 0.00342562 prot_P56779 [chloroplast] + 0.00150243 prot_P56781 [chloroplast] + 0.0025454 prot_P56782 [chloroplast] + 0.00239724 prot_P56790 [chloroplast] + 0.00163125 prot_P60129 [chloroplast] + 0.00139477 prot_P61839 [chloroplast] + 0.00161446 prot_P62095 [chloroplast] + 0.00152104 prot_P62100 [chloroplast] + 0.00138054 prot_P62109 [chloroplast] + 0.00172321 prot_P62113 [chloroplast] => O2, oxygen [chloroplast] + 4 H+, proton [thylakoidLumen] + 2 Plastoquinol-9 [chloroplast] | several | 1.10.3.9 | ATTanz_1_CG10590 and ATTanz_1_CG11250 and ATTanz_1_CG11460 and ATTanz_1_CG12230 and ATTanz_1_1G15490 and ATTanz_1_1G42390 and ATTanz_1_1G59910 and ATTanz_1_1G70640 and ATTanz_1_2G14190 and ATTanz_1_2G29960 and ATTanz_1_3G30260 and ATTanz_1_4G28350 and ATTanz_1_5G66040 and AtCg00070 and AtCg00080 and AtCg00220 and AtCg00270 and AtCg00300 and AtCg00550 and AtCg00560 and AtCg00570 and AtCg00580 and AtCg00690 and AtCg00700 | -
photosystem II | 2 H2O, water [chloroplast] + 4 H+, proton [chloroplast] + 4 Photon [chloroplast] + 2 Plastoquinone-9 [chloroplast] + 0.00847227 prot_G00024 [chloroplast] + 0.00585607 prot_G00137 [chloroplast] + 0.00852701 prot_G00232 [chloroplast] + 0.0043989 prot_G00284 [chloroplast] + 0.00411388 prot_G00503 [chloroplast] + 0.00354605 prot_G00579 [chloroplast] + 0.00334461 prot_G00816 [chloroplast] + 0.00721216 prot_G01079 [chloroplast] + 0.0106338 prot_G01365 [chloroplast] + 0.0106965 prot_G01588 [chloroplast] + 0.0170967 prot_G01673 [chloroplast] + 0.0266649 prot_G01696 [chloroplast] + 0.0033811 prot_G01722 [chloroplast] + 0.0144323 prot_P56761 [chloroplast] + 0.00342562 prot_P56779 [chloroplast] + 0.00150243 prot_P56781 [chloroplast] + 0.0025454 prot_P56782 [chloroplast] + 0.00239724 prot_P56790 [chloroplast] + 0.00163125 prot_P60129 [chloroplast] + 0.00139477 prot_P61839 [chloroplast] + 0.00161446 prot_P62095 [chloroplast] + 0.00152104 prot_P62100 [chloroplast] + 0.00138054 prot_P62109 [chloroplast] + 0.00172321 prot_P62113 [chloroplast] => O2, oxygen [chloroplast] + 4 H+, proton [thylakoidLumen] + 2 Plastoquinol-9 [chloroplast] | several | 1.10.3.9 | ATTanz_1_CG10360 and ATTanz_1_CG10590 and ATTanz_1_CG11250 and ATTanz_1_CG11460 and ATTanz_1_1G15490 and ATTanz_1_1G42390 and ATTanz_1_1G59910 and ATTanz_1_1G70640 and ATTanz_1_2G14190 and ATTanz_1_2G29960 and ATTanz_1_3G30260 and ATTanz_1_4G28350 and ATTanz_1_5G66040 and AtCg00070 and AtCg00080 and AtCg00220 and AtCg00270 and AtCg00300 and AtCg00550 and AtCg00560 and AtCg00570 and AtCg00580 and AtCg00690 and AtCg00700 | -
photosystem II | 2 H2O, water [chloroplast] + 4 H+, proton [chloroplast] + 4 Photon [chloroplast] + 2 Plastoquinone-9 [chloroplast] + 0.00847227 prot_G00024 [chloroplast] + 0.00585607 prot_G00137 [chloroplast] + 0.00852701 prot_G00232 [chloroplast] + 0.0043989 prot_G00284 [chloroplast] + 0.00411388 prot_G00503 [chloroplast] + 0.00354605 prot_G00579 [chloroplast] + 0.0105973 prot_G00800 [chloroplast] + 0.00334461 prot_G00816 [chloroplast] + 0.00721216 prot_G01079 [chloroplast] + 0.0033811 prot_G01664 [chloroplast] + 0.0170967 prot_G01731 [chloroplast] + 0.0118793 prot_G01761 [chloroplast] + 0.014829 prot_G01779 [chloroplast] + 0.0144323 prot_P56761 [chloroplast] + 0.00342562 prot_P56779 [chloroplast] + 0.00150243 prot_P56781 [chloroplast] + 0.0025454 prot_P56782 [chloroplast] + 0.00239724 prot_P56790 [chloroplast] + 0.00163125 prot_P60129 [chloroplast] + 0.00139477 prot_P61839 [chloroplast] + 0.00161446 prot_P62095 [chloroplast] + 0.00152104 prot_P62100 [chloroplast] + 0.00138054 prot_P62109 [chloroplast] + 0.00172321 prot_P62113 [chloroplast] => O2, oxygen [chloroplast] + 4 H+, proton [thylakoidLumen] + 2 Plastoquinol-9 [chloroplast] | several | 1.10.3.9 | ATTanz_1_CG10430 and ATTanz_1_CG11260 and ATTanz_1_CG11450 and ATTanz_1_CG12230 and ATTanz_1_1G15490 and ATTanz_1_1G42390 and ATTanz_1_1G59910 and ATTanz_1_1G70640 and ATTanz_1_2G14190 and ATTanz_1_2G29960 and ATTanz_1_3G30260 and ATTanz_1_3G46540 and ATTanz_1_4G28350 and AtCg00070 and AtCg00080 and AtCg00220 and AtCg00270 and AtCg00300 and AtCg00550 and AtCg00560 and AtCg00570 and AtCg00580 and AtCg00690 and AtCg00700 | -
photosystem II | 2 H2O, water [chloroplast] + 4 H+, proton [chloroplast] + 4 Photon [chloroplast] + 2 Plastoquinone-9 [chloroplast] + 0.00847227 prot_G00024 [chloroplast] + 0.00585607 prot_G00137 [chloroplast] + 0.00852701 prot_G00232 [chloroplast] + 0.0043989 prot_G00284 [chloroplast] + 0.00411388 prot_G00503 [chloroplast] + 0.00354605 prot_G00579 [chloroplast] + 0.0105973 prot_G00800 [chloroplast] + 0.00334461 prot_G00816 [chloroplast] + 0.00721216 prot_G01079 [chloroplast] + 0.0170967 prot_G01673 [chloroplast] + 0.0033811 prot_G01722 [chloroplast] + 0.0118793 prot_G01761 [chloroplast] + 0.014829 prot_G01779 [chloroplast] + 0.0144323 prot_P56761 [chloroplast] + 0.00342562 prot_P56779 [chloroplast] + 0.00150243 prot_P56781 [chloroplast] + 0.0025454 prot_P56782 [chloroplast] + 0.00239724 prot_P56790 [chloroplast] + 0.00163125 prot_P60129 [chloroplast] + 0.00139477 prot_P61839 [chloroplast] + 0.00161446 prot_P62095 [chloroplast] + 0.00152104 prot_P62100 [chloroplast] + 0.00138054 prot_P62109 [chloroplast] + 0.00172321 prot_P62113 [chloroplast] => O2, oxygen [chloroplast] + 4 H+, proton [thylakoidLumen] + 2 Plastoquinol-9 [chloroplast] | several | 1.10.3.9 | ATTanz_1_CG10430 and ATTanz_1_CG11250 and ATTanz_1_CG11460 and ATTanz_1_CG12230 and ATTanz_1_1G15490 and ATTanz_1_1G42390 and ATTanz_1_1G59910 and ATTanz_1_1G70640 and ATTanz_1_2G14190 and ATTanz_1_2G29960 and ATTanz_1_3G30260 and ATTanz_1_3G46540 and ATTanz_1_4G28350 and AtCg00070 and AtCg00080 and AtCg00220 and AtCg00270 and AtCg00300 and AtCg00550 and AtCg00560 and AtCg00570 and AtCg00580 and AtCg00690 and AtCg00700 | -
photosystem II | 2 H2O, water [chloroplast] + 4 H+, proton [chloroplast] + 4 Photon [chloroplast] + 2 Plastoquinone-9 [chloroplast] + 0.00847227 prot_G00024 [chloroplast] + 0.00585607 prot_G00137 [chloroplast] + 0.00852701 prot_G00232 [chloroplast] + 0.0043989 prot_G00284 [chloroplast] + 0.00411388 prot_G00503 [chloroplast] + 0.00354605 prot_G00579 [chloroplast] + 0.0105973 prot_G00800 [chloroplast] + 0.00334461 prot_G00816 [chloroplast] + 0.00721216 prot_G01079 [chloroplast] + 0.0266649 prot_G01619 [chloroplast] + 0.0033811 prot_G01664 [chloroplast] + 0.0118793 prot_G01761 [chloroplast] + 0.0167511 prot_G01767 [chloroplast] + 0.0144323 prot_P56761 [chloroplast] + 0.00342562 prot_P56779 [chloroplast] + 0.00150243 prot_P56781 [chloroplast] + 0.0025454 prot_P56782 [chloroplast] + 0.00239724 prot_P56790 [chloroplast] + 0.00163125 prot_P60129 [chloroplast] + 0.00139477 prot_P61839 [chloroplast] + 0.00161446 prot_P62095 [chloroplast] + 0.00152104 prot_P62100 [chloroplast] + 0.00138054 prot_P62109 [chloroplast] + 0.00172321 prot_P62113 [chloroplast] => O2, oxygen [chloroplast] + 4 H+, proton [thylakoidLumen] + 2 Plastoquinol-9 [chloroplast] | several | 1.10.3.9 | ATTanz_1_CG10500 and ATTanz_1_CG11260 and ATTanz_1_CG11350 and ATTanz_1_CG12230 and ATTanz_1_1G15490 and ATTanz_1_1G42390 and ATTanz_1_1G59910 and ATTanz_1_1G70640 and ATTanz_1_2G14190 and ATTanz_1_2G29960 and ATTanz_1_3G30260 and ATTanz_1_3G46540 and ATTanz_1_4G28350 and AtCg00070 and AtCg00080 and AtCg00220 and AtCg00270 and AtCg00300 and AtCg00550 and AtCg00560 and AtCg00570 and AtCg00580 and AtCg00690 and AtCg00700 | -
photosystem II | 2 H2O, water [chloroplast] + 4 H+, proton [chloroplast] + 4 Photon [chloroplast] + 2 Plastoquinone-9 [chloroplast] + 0.00847227 prot_G00024 [chloroplast] + 0.00585607 prot_G00137 [chloroplast] + 0.00852701 prot_G00232 [chloroplast] + 0.0043989 prot_G00284 [chloroplast] + 0.00411388 prot_G00503 [chloroplast] + 0.00354605 prot_G00579 [chloroplast] + 0.0105973 prot_G00800 [chloroplast] + 0.00334461 prot_G00816 [chloroplast] + 0.00721216 prot_G01079 [chloroplast] + 0.0266649 prot_G01619 [chloroplast] + 0.0170967 prot_G01673 [chloroplast] + 0.0118793 prot_G01761 [chloroplast] + 0.0033811 prot_G01765 [chloroplast] + 0.0144323 prot_P56761 [chloroplast] + 0.00342562 prot_P56779 [chloroplast] + 0.00150243 prot_P56781 [chloroplast] + 0.0025454 prot_P56782 [chloroplast] + 0.00239724 prot_P56790 [chloroplast] + 0.00163125 prot_P60129 [chloroplast] + 0.00139477 prot_P61839 [chloroplast] + 0.00161446 prot_P62095 [chloroplast] + 0.00152104 prot_P62100 [chloroplast] + 0.00138054 prot_P62109 [chloroplast] + 0.00172321 prot_P62113 [chloroplast] => O2, oxygen [chloroplast] + 4 H+, proton [thylakoidLumen] + 2 Plastoquinol-9 [chloroplast] | several | 1.10.3.9 | ATTanz_1_CG10500 and ATTanz_1_CG11250 and ATTanz_1_CG11360 and ATTanz_1_CG12230 and ATTanz_1_1G15490 and ATTanz_1_1G42390 and ATTanz_1_1G59910 and ATTanz_1_1G70640 and ATTanz_1_2G14190 and ATTanz_1_2G29960 and ATTanz_1_3G30260 and ATTanz_1_3G46540 and ATTanz_1_4G28350 and AtCg00070 and AtCg00080 and AtCg00220 and AtCg00270 and AtCg00300 and AtCg00550 and AtCg00560 and AtCg00570 and AtCg00580 and AtCg00690 and AtCg00700 | -
photosystem II | 2 H2O, water [chloroplast] + 4 H+, proton [chloroplast] + 4 Photon [chloroplast] + 2 Plastoquinone-9 [chloroplast] + 0.00847227 prot_G00024 [chloroplast] + 0.00585607 prot_G00137 [chloroplast] + 0.00852701 prot_G00232 [chloroplast] + 0.0043989 prot_G00284 [chloroplast] + 0.00411388 prot_G00503 [chloroplast] + 0.00354605 prot_G00579 [chloroplast] + 0.0105973 prot_G00800 [chloroplast] + 0.00334461 prot_G00816 [chloroplast] + 0.00721216 prot_G01079 [chloroplast] + 0.0266649 prot_G01619 [chloroplast] + 0.0170967 prot_G01731 [chloroplast] + 0.0033811 prot_G01740 [chloroplast] + 0.0118793 prot_G01761 [chloroplast] + 0.0144323 prot_P56761 [chloroplast] + 0.00342562 prot_P56779 [chloroplast] + 0.00150243 prot_P56781 [chloroplast] + 0.0025454 prot_P56782 [chloroplast] + 0.00239724 prot_P56790 [chloroplast] + 0.00163125 prot_P60129 [chloroplast] + 0.00139477 prot_P61839 [chloroplast] + 0.00161446 prot_P62095 [chloroplast] + 0.00152104 prot_P62100 [chloroplast] + 0.00138054 prot_P62109 [chloroplast] + 0.00172321 prot_P62113 [chloroplast] => O2, oxygen [chloroplast] + 4 H+, proton [thylakoidLumen] + 2 Plastoquinol-9 [chloroplast] | several | 1.10.3.9 | ATTanz_1_CG10500 and ATTanz_1_CG11160 and ATTanz_1_CG11450 and ATTanz_1_CG12230 and ATTanz_1_1G15490 and ATTanz_1_1G42390 and ATTanz_1_1G59910 and ATTanz_1_1G70640 and ATTanz_1_2G14190 and ATTanz_1_2G29960 and ATTanz_1_3G30260 and ATTanz_1_3G46540 and ATTanz_1_4G28350 and AtCg00070 and AtCg00080 and AtCg00220 and AtCg00270 and AtCg00300 and AtCg00550 and AtCg00560 and AtCg00570 and AtCg00580 and AtCg00690 and AtCg00700 | -
photosystem II | 2 H2O, water [chloroplast] + 4 H+, proton [chloroplast] + 4 Photon [chloroplast] + 2 Plastoquinone-9 [chloroplast] + 0.00847227 prot_G00024 [chloroplast] + 0.00585607 prot_G00137 [chloroplast] + 0.00852701 prot_G00232 [chloroplast] + 0.0043989 prot_G00284 [chloroplast] + 0.00411388 prot_G00503 [chloroplast] + 0.00354605 prot_G00579 [chloroplast] + 0.0105973 prot_G00800 [chloroplast] + 0.00334461 prot_G00816 [chloroplast] + 0.00721216 prot_G01079 [chloroplast] + 0.0266649 prot_G01619 [chloroplast] + 0.0170967 prot_G01717 [chloroplast] + 0.0033811 prot_G01722 [chloroplast] + 0.0118793 prot_G01761 [chloroplast] + 0.0144323 prot_P56761 [chloroplast] + 0.00342562 prot_P56779 [chloroplast] + 0.00150243 prot_P56781 [chloroplast] + 0.0025454 prot_P56782 [chloroplast] + 0.00239724 prot_P56790 [chloroplast] + 0.00163125 prot_P60129 [chloroplast] + 0.00139477 prot_P61839 [chloroplast] + 0.00161446 prot_P62095 [chloroplast] + 0.00152104 prot_P62100 [chloroplast] + 0.00138054 prot_P62109 [chloroplast] + 0.00172321 prot_P62113 [chloroplast] => O2, oxygen [chloroplast] + 4 H+, proton [thylakoidLumen] + 2 Plastoquinol-9 [chloroplast] | several | 1.10.3.9 | ATTanz_1_CG10500 and ATTanz_1_CG11150 and ATTanz_1_CG11460 and ATTanz_1_CG12230 and ATTanz_1_1G15490 and ATTanz_1_1G42390 and ATTanz_1_1G59910 and ATTanz_1_1G70640 and ATTanz_1_2G14190 and ATTanz_1_2G29960 and ATTanz_1_3G30260 and ATTanz_1_3G46540 and ATTanz_1_4G28350 and AtCg00070 and AtCg00080 and AtCg00220 and AtCg00270 and AtCg00300 and AtCg00550 and AtCg00560 and AtCg00570 and AtCg00580 and AtCg00690 and AtCg00700 | -
photosystem II | 2 H2O, water [chloroplast] + 4 H+, proton [chloroplast] + 4 Photon [chloroplast] + 2 Plastoquinone-9 [chloroplast] + 0.00847227 prot_G00024 [chloroplast] + 0.00585607 prot_G00137 [chloroplast] + 0.00852701 prot_G00232 [chloroplast] + 0.0043989 prot_G00284 [chloroplast] + 0.00411388 prot_G00503 [chloroplast] + 0.00354605 prot_G00579 [chloroplast] + 0.0105973 prot_G00800 [chloroplast] + 0.00334461 prot_G00816 [chloroplast] + 0.00721216 prot_G01079 [chloroplast] + 0.0033811 prot_G01664 [chloroplast] + 0.0170967 prot_G01673 [chloroplast] + 0.0266649 prot_G01696 [chloroplast] + 0.0118793 prot_G01761 [chloroplast] + 0.0144323 prot_P56761 [chloroplast] + 0.00342562 prot_P56779 [chloroplast] + 0.00150243 prot_P56781 [chloroplast] + 0.0025454 prot_P56782 [chloroplast] + 0.00239724 prot_P56790 [chloroplast] + 0.00163125 prot_P60129 [chloroplast] + 0.00139477 prot_P61839 [chloroplast] + 0.00161446 prot_P62095 [chloroplast] + 0.00152104 prot_P62100 [chloroplast] + 0.00138054 prot_P62109 [chloroplast] + 0.00172321 prot_P62113 [chloroplast] => O2, oxygen [chloroplast] + 4 H+, proton [thylakoidLumen] + 2 Plastoquinol-9 [chloroplast] | several | 1.10.3.9 | ATTanz_1_CG10590 and ATTanz_1_CG11250 and ATTanz_1_CG11260 and ATTanz_1_CG12230 and ATTanz_1_1G15490 and ATTanz_1_1G42390 and ATTanz_1_1G59910 and ATTanz_1_1G70640 and ATTanz_1_2G14190 and ATTanz_1_2G29960 and ATTanz_1_3G30260 and ATTanz_1_3G46540 and ATTanz_1_4G28350 and AtCg00070 and AtCg00080 and AtCg00220 and AtCg00270 and AtCg00300 and AtCg00550 and AtCg00560 and AtCg00570 and AtCg00580 and AtCg00690 and AtCg00700 | -
photosystem II | 2 H2O, water [chloroplast] + 4 H+, proton [chloroplast] + 4 Photon [chloroplast] + 2 Plastoquinone-9 [chloroplast] + 0.00847227 prot_G00024 [chloroplast] + 0.00585607 prot_G00137 [chloroplast] + 0.00852701 prot_G00232 [chloroplast] + 0.0043989 prot_G00284 [chloroplast] + 0.00411388 prot_G00503 [chloroplast] + 0.00354605 prot_G00579 [chloroplast] + 0.0105973 prot_G00800 [chloroplast] + 0.00334461 prot_G00816 [chloroplast] + 0.00721216 prot_G01079 [chloroplast] + 0.0266649 prot_G01696 [chloroplast] + 0.0033811 prot_G01740 [chloroplast] + 0.0118793 prot_G01761 [chloroplast] + 0.0167511 prot_G01767 [chloroplast] + 0.0144323 prot_P56761 [chloroplast] + 0.00342562 prot_P56779 [chloroplast] + 0.00150243 prot_P56781 [chloroplast] + 0.0025454 prot_P56782 [chloroplast] + 0.00239724 prot_P56790 [chloroplast] + 0.00163125 prot_P60129 [chloroplast] + 0.00139477 prot_P61839 [chloroplast] + 0.00161446 prot_P62095 [chloroplast] + 0.00152104 prot_P62100 [chloroplast] + 0.00138054 prot_P62109 [chloroplast] + 0.00172321 prot_P62113 [chloroplast] => O2, oxygen [chloroplast] + 4 H+, proton [thylakoidLumen] + 2 Plastoquinol-9 [chloroplast] | several | 1.10.3.9 | ATTanz_1_CG10590 and ATTanz_1_CG11160 and ATTanz_1_CG11350 and ATTanz_1_CG12230 and ATTanz_1_1G15490 and ATTanz_1_1G42390 and ATTanz_1_1G59910 and ATTanz_1_1G70640 and ATTanz_1_2G14190 and ATTanz_1_2G29960 and ATTanz_1_3G30260 and ATTanz_1_3G46540 and ATTanz_1_4G28350 and AtCg00070 and AtCg00080 and AtCg00220 and AtCg00270 and AtCg00300 and AtCg00550 and AtCg00560 and AtCg00570 and AtCg00580 and AtCg00690 and AtCg00700 | -
photosystem II | 2 H2O, water [chloroplast] + 4 H+, proton [chloroplast] + 4 Photon [chloroplast] + 2 Plastoquinone-9 [chloroplast] + 0.00847227 prot_G00024 [chloroplast] + 0.00585607 prot_G00137 [chloroplast] + 0.00852701 prot_G00232 [chloroplast] + 0.0043989 prot_G00284 [chloroplast] + 0.00411388 prot_G00503 [chloroplast] + 0.00354605 prot_G00579 [chloroplast] + 0.0105973 prot_G00800 [chloroplast] + 0.00334461 prot_G00816 [chloroplast] + 0.00721216 prot_G01079 [chloroplast] + 0.0266649 prot_G01696 [chloroplast] + 0.0170967 prot_G01717 [chloroplast] + 0.0118793 prot_G01761 [chloroplast] + 0.0033811 prot_G01765 [chloroplast] + 0.0144323 prot_P56761 [chloroplast] + 0.00342562 prot_P56779 [chloroplast] + 0.00150243 prot_P56781 [chloroplast] + 0.0025454 prot_P56782 [chloroplast] + 0.00239724 prot_P56790 [chloroplast] + 0.00163125 prot_P60129 [chloroplast] + 0.00139477 prot_P61839 [chloroplast] + 0.00161446 prot_P62095 [chloroplast] + 0.00152104 prot_P62100 [chloroplast] + 0.00138054 prot_P62109 [chloroplast] + 0.00172321 prot_P62113 [chloroplast] => O2, oxygen [chloroplast] + 4 H+, proton [thylakoidLumen] + 2 Plastoquinol-9 [chloroplast] | several | 1.10.3.9 | ATTanz_1_CG10590 and ATTanz_1_CG11150 and ATTanz_1_CG11360 and ATTanz_1_CG12230 and ATTanz_1_1G15490 and ATTanz_1_1G42390 and ATTanz_1_1G59910 and ATTanz_1_1G70640 and ATTanz_1_2G14190 and ATTanz_1_2G29960 and ATTanz_1_3G30260 and ATTanz_1_3G46540 and ATTanz_1_4G28350 and AtCg00070 and AtCg00080 and AtCg00220 and AtCg00270 and AtCg00300 and AtCg00550 and AtCg00560 and AtCg00570 and AtCg00580 and AtCg00690 and AtCg00700 | -
photosystem II | 2 H2O, water [chloroplast] + 4 H+, proton [chloroplast] + 4 Photon [chloroplast] + 2 Plastoquinone-9 [chloroplast] + 0.00847227 prot_G00024 [chloroplast] + 0.00585607 prot_G00137 [chloroplast] + 0.00852701 prot_G00232 [chloroplast] + 0.0043989 prot_G00284 [chloroplast] + 0.00411388 prot_G00503 [chloroplast] + 0.00354605 prot_G00579 [chloroplast] + 0.0105973 prot_G00800 [chloroplast] + 0.00334461 prot_G00816 [chloroplast] + 0.00721216 prot_G01079 [chloroplast] + 0.0170967 prot_G01601 [chloroplast] + 0.0266649 prot_G01619 [chloroplast] + 0.0033811 prot_G01684 [chloroplast] + 0.0118793 prot_G01761 [chloroplast] + 0.0144323 prot_P56761 [chloroplast] + 0.00342562 prot_P56779 [chloroplast] + 0.00150243 prot_P56781 [chloroplast] + 0.0025454 prot_P56782 [chloroplast] + 0.00239724 prot_P56790 [chloroplast] + 0.00163125 prot_P60129 [chloroplast] + 0.00139477 prot_P61839 [chloroplast] + 0.00161446 prot_P62095 [chloroplast] + 0.00152104 prot_P62100 [chloroplast] + 0.00138054 prot_P62109 [chloroplast] + 0.00172321 prot_P62113 [chloroplast] => O2, oxygen [chloroplast] + 4 H+, proton [thylakoidLumen] + 2 Plastoquinol-9 [chloroplast] | several | 1.10.3.9 | ATTanz_1_CG10500 and ATTanz_1_CG11030 and ATTanz_1_CG11570 and ATTanz_1_CG12230 and ATTanz_1_1G15490 and ATTanz_1_1G42390 and ATTanz_1_1G59910 and ATTanz_1_1G70640 and ATTanz_1_2G14190 and ATTanz_1_2G29960 and ATTanz_1_3G30260 and ATTanz_1_3G46540 and ATTanz_1_4G28350 and AtCg00070 and AtCg00080 and AtCg00220 and AtCg00270 and AtCg00300 and AtCg00550 and AtCg00560 and AtCg00570 and AtCg00580 and AtCg00690 and AtCg00700 | -
photosystem II | 2 H2O, water [chloroplast] + 4 H+, proton [chloroplast] + 4 Photon [chloroplast] + 2 Plastoquinone-9 [chloroplast] + 0.00847227 prot_G00024 [chloroplast] + 0.00585607 prot_G00137 [chloroplast] + 0.00852701 prot_G00232 [chloroplast] + 0.0043989 prot_G00284 [chloroplast] + 0.00411388 prot_G00503 [chloroplast] + 0.00354605 prot_G00579 [chloroplast] + 0.00334461 prot_G00816 [chloroplast] + 0.00721216 prot_G01079 [chloroplast] + 0.0106338 prot_G01365 [chloroplast] + 0.0118793 prot_G01589 [chloroplast] + 0.0170967 prot_G01673 [chloroplast] + 0.0033811 prot_G01684 [chloroplast] + 0.0266649 prot_G01698 [chloroplast] + 0.0144323 prot_P56761 [chloroplast] + 0.00342562 prot_P56779 [chloroplast] + 0.00150243 prot_P56781 [chloroplast] + 0.0025454 prot_P56782 [chloroplast] + 0.00239724 prot_P56790 [chloroplast] + 0.00163125 prot_P60129 [chloroplast] + 0.00139477 prot_P61839 [chloroplast] + 0.00161446 prot_P62095 [chloroplast] + 0.00152104 prot_P62100 [chloroplast] + 0.00138054 prot_P62109 [chloroplast] + 0.00172321 prot_P62113 [chloroplast] => O2, oxygen [chloroplast] + 4 H+, proton [thylakoidLumen] + 2 Plastoquinol-9 [chloroplast] | several | 1.10.3.9 | ATTanz_1_CG10300 and ATTanz_1_CG10540 and ATTanz_1_CG11250 and ATTanz_1_CG11570 and ATTanz_1_1G15490 and ATTanz_1_1G42390 and ATTanz_1_1G59910 and ATTanz_1_1G70640 and ATTanz_1_2G14190 and ATTanz_1_2G29960 and ATTanz_1_3G30260 and ATTanz_1_4G28350 and ATTanz_1_5G66040 and AtCg00070 and AtCg00080 and AtCg00220 and AtCg00270 and AtCg00300 and AtCg00550 and AtCg00560 and AtCg00570 and AtCg00580 and AtCg00690 and AtCg00700 | -
photosystem II | 2 H2O, water [chloroplast] + 4 H+, proton [chloroplast] + 4 Photon [chloroplast] + 2 Plastoquinone-9 [chloroplast] + 0.00847227 prot_G00024 [chloroplast] + 0.00585607 prot_G00137 [chloroplast] + 0.00852701 prot_G00232 [chloroplast] + 0.0043989 prot_G00284 [chloroplast] + 0.00411388 prot_G00503 [chloroplast] + 0.00354605 prot_G00579 [chloroplast] + 0.0105973 prot_G00800 [chloroplast] + 0.00334461 prot_G00816 [chloroplast] + 0.00721216 prot_G01079 [chloroplast] + 0.0170967 prot_G01639 [chloroplast] + 0.0033811 prot_G01684 [chloroplast] + 0.0266649 prot_G01696 [chloroplast] + 0.0118793 prot_G01761 [chloroplast] + 0.0144323 prot_P56761 [chloroplast] + 0.00342562 prot_P56779 [chloroplast] + 0.00150243 prot_P56781 [chloroplast] + 0.0025454 prot_P56782 [chloroplast] + 0.00239724 prot_P56790 [chloroplast] + 0.00163125 prot_P60129 [chloroplast] + 0.00139477 prot_P61839 [chloroplast] + 0.00161446 prot_P62095 [chloroplast] + 0.00152104 prot_P62100 [chloroplast] + 0.00138054 prot_P62109 [chloroplast] + 0.00172321 prot_P62113 [chloroplast] => O2, oxygen [chloroplast] + 4 H+, proton [thylakoidLumen] + 2 Plastoquinol-9 [chloroplast] | several | 1.10.3.9 | ATTanz_1_CG10590 and ATTanz_1_CG10930 and ATTanz_1_CG11570 and ATTanz_1_CG12230 and ATTanz_1_1G15490 and ATTanz_1_1G42390 and ATTanz_1_1G59910 and ATTanz_1_1G70640 and ATTanz_1_2G14190 and ATTanz_1_2G29960 and ATTanz_1_3G30260 and ATTanz_1_3G46540 and ATTanz_1_4G28350 and AtCg00070 and AtCg00080 and AtCg00220 and AtCg00270 and AtCg00300 and AtCg00550 and AtCg00560 and AtCg00570 and AtCg00580 and AtCg00690 and AtCg00700 | -
photosystem II | 2 H2O, water [chloroplast] + 4 H+, proton [chloroplast] + 4 Photon [chloroplast] + 2 Plastoquinone-9 [chloroplast] + 0.00847227 prot_G00024 [chloroplast] + 0.00585607 prot_G00137 [chloroplast] + 0.00852701 prot_G00232 [chloroplast] + 0.0043989 prot_G00284 [chloroplast] + 0.00411388 prot_G00503 [chloroplast] + 0.00354605 prot_G00579 [chloroplast] + 0.0105973 prot_G00800 [chloroplast] + 0.00334461 prot_G00816 [chloroplast] + 0.00721216 prot_G01079 [chloroplast] + 0.0033811 prot_G01636 [chloroplast] + 0.0266649 prot_G01696 [chloroplast] + 0.0170967 prot_G01731 [chloroplast] + 0.0118793 prot_G01761 [chloroplast] + 0.0144323 prot_P56761 [chloroplast] + 0.00342562 prot_P56779 [chloroplast] + 0.00150243 prot_P56781 [chloroplast] + 0.0025454 prot_P56782 [chloroplast] + 0.00239724 prot_P56790 [chloroplast] + 0.00163125 prot_P60129 [chloroplast] + 0.00139477 prot_P61839 [chloroplast] + 0.00161446 prot_P62095 [chloroplast] + 0.00152104 prot_P62100 [chloroplast] + 0.00138054 prot_P62109 [chloroplast] + 0.00172321 prot_P62113 [chloroplast] => O2, oxygen [chloroplast] + 4 H+, proton [thylakoidLumen] + 2 Plastoquinol-9 [chloroplast] | several | 1.10.3.9 | ATTanz_1_CG10590 and ATTanz_1_CG11040 and ATTanz_1_CG11450 and ATTanz_1_CG12230 and ATTanz_1_1G15490 and ATTanz_1_1G42390 and ATTanz_1_1G59910 and ATTanz_1_1G70640 and ATTanz_1_2G14190 and ATTanz_1_2G29960 and ATTanz_1_3G30260 and ATTanz_1_3G46540 and ATTanz_1_4G28350 and AtCg00070 and AtCg00080 and AtCg00220 and AtCg00270 and AtCg00300 and AtCg00550 and AtCg00560 and AtCg00570 and AtCg00580 and AtCg00690 and AtCg00700 | -
photosystem II | 2 H2O, water [chloroplast] + 4 H+, proton [chloroplast] + 4 Photon [chloroplast] + 2 Plastoquinone-9 [chloroplast] + 0.00847227 prot_G00024 [chloroplast] + 0.00585607 prot_G00137 [chloroplast] + 0.00852701 prot_G00232 [chloroplast] + 0.0043989 prot_G00284 [chloroplast] + 0.00411388 prot_G00503 [chloroplast] + 0.00354605 prot_G00579 [chloroplast] + 0.0105973 prot_G00800 [chloroplast] + 0.00334461 prot_G00816 [chloroplast] + 0.00721216 prot_G01079 [chloroplast] + 0.0170967 prot_G01601 [chloroplast] + 0.0266649 prot_G01696 [chloroplast] + 0.0033811 prot_G01722 [chloroplast] + 0.0118793 prot_G01761 [chloroplast] + 0.0144323 prot_P56761 [chloroplast] + 0.00342562 prot_P56779 [chloroplast] + 0.00150243 prot_P56781 [chloroplast] + 0.0025454 prot_P56782 [chloroplast] + 0.00239724 prot_P56790 [chloroplast] + 0.00163125 prot_P60129 [chloroplast] + 0.00139477 prot_P61839 [chloroplast] + 0.00161446 prot_P62095 [chloroplast] + 0.00152104 prot_P62100 [chloroplast] + 0.00138054 prot_P62109 [chloroplast] + 0.00172321 prot_P62113 [chloroplast] => O2, oxygen [chloroplast] + 4 H+, proton [thylakoidLumen] + 2 Plastoquinol-9 [chloroplast] | several | 1.10.3.9 | ATTanz_1_CG10590 and ATTanz_1_CG11030 and ATTanz_1_CG11460 and ATTanz_1_CG12230 and ATTanz_1_1G15490 and ATTanz_1_1G42390 and ATTanz_1_1G59910 and ATTanz_1_1G70640 and ATTanz_1_2G14190 and ATTanz_1_2G29960 and ATTanz_1_3G30260 and ATTanz_1_3G46540 and ATTanz_1_4G28350 and AtCg00070 and AtCg00080 and AtCg00220 and AtCg00270 and AtCg00300 and AtCg00550 and AtCg00560 and AtCg00570 and AtCg00580 and AtCg00690 and AtCg00700 | -
photosystem II | 2 H2O, water [chloroplast] + 4 H+, proton [chloroplast] + 4 Photon [chloroplast] + 2 Plastoquinone-9 [chloroplast] + 0.00847227 prot_G00024 [chloroplast] + 0.00585607 prot_G00137 [chloroplast] + 0.00852701 prot_G00232 [chloroplast] + 0.0043989 prot_G00284 [chloroplast] + 0.00411388 prot_G00503 [chloroplast] + 0.00354605 prot_G00579 [chloroplast] + 0.0105973 prot_G00800 [chloroplast] + 0.00334461 prot_G00816 [chloroplast] + 0.00721216 prot_G01079 [chloroplast] + 0.0033811 prot_G01664 [chloroplast] + 0.0170967 prot_G01673 [chloroplast] + 0.0266649 prot_G01698 [chloroplast] + 0.0118793 prot_G01761 [chloroplast] + 0.0144323 prot_P56761 [chloroplast] + 0.00342562 prot_P56779 [chloroplast] + 0.00150243 prot_P56781 [chloroplast] + 0.0025454 prot_P56782 [chloroplast] + 0.00239724 prot_P56790 [chloroplast] + 0.00163125 prot_P60129 [chloroplast] + 0.00139477 prot_P61839 [chloroplast] + 0.00161446 prot_P62095 [chloroplast] + 0.00152104 prot_P62100 [chloroplast] + 0.00138054 prot_P62109 [chloroplast] + 0.00172321 prot_P62113 [chloroplast] => O2, oxygen [chloroplast] + 4 H+, proton [thylakoidLumen] + 2 Plastoquinol-9 [chloroplast] | several | 1.10.3.9 | ATTanz_1_CG10540 and ATTanz_1_CG11250 and ATTanz_1_CG11260 and ATTanz_1_CG12230 and ATTanz_1_1G15490 and ATTanz_1_1G42390 and ATTanz_1_1G59910 and ATTanz_1_1G70640 and ATTanz_1_2G14190 and ATTanz_1_2G29960 and ATTanz_1_3G30260 and ATTanz_1_3G46540 and ATTanz_1_4G28350 and AtCg00070 and AtCg00080 and AtCg00220 and AtCg00270 and AtCg00300 and AtCg00550 and AtCg00560 and AtCg00570 and AtCg00580 and AtCg00690 and AtCg00700 | -
photosystem II | 2 H2O, water [chloroplast] + 4 H+, proton [chloroplast] + 4 Photon [chloroplast] + 2 Plastoquinone-9 [chloroplast] + 0.00847227 prot_G00024 [chloroplast] + 0.00585607 prot_G00137 [chloroplast] + 0.00852701 prot_G00232 [chloroplast] + 0.0043989 prot_G00284 [chloroplast] + 0.00411388 prot_G00503 [chloroplast] + 0.00354605 prot_G00579 [chloroplast] + 0.0105973 prot_G00800 [chloroplast] + 0.00334461 prot_G00816 [chloroplast] + 0.00721216 prot_G01079 [chloroplast] + 0.0266649 prot_G01698 [chloroplast] + 0.0033811 prot_G01740 [chloroplast] + 0.0118793 prot_G01761 [chloroplast] + 0.0167511 prot_G01767 [chloroplast] + 0.0144323 prot_P56761 [chloroplast] + 0.00342562 prot_P56779 [chloroplast] + 0.00150243 prot_P56781 [chloroplast] + 0.0025454 prot_P56782 [chloroplast] + 0.00239724 prot_P56790 [chloroplast] + 0.00163125 prot_P60129 [chloroplast] + 0.00139477 prot_P61839 [chloroplast] + 0.00161446 prot_P62095 [chloroplast] + 0.00152104 prot_P62100 [chloroplast] + 0.00138054 prot_P62109 [chloroplast] + 0.00172321 prot_P62113 [chloroplast] => O2, oxygen [chloroplast] + 4 H+, proton [thylakoidLumen] + 2 Plastoquinol-9 [chloroplast] | several | 1.10.3.9 | ATTanz_1_CG10540 and ATTanz_1_CG11160 and ATTanz_1_CG11350 and ATTanz_1_CG12230 and ATTanz_1_1G15490 and ATTanz_1_1G42390 and ATTanz_1_1G59910 and ATTanz_1_1G70640 and ATTanz_1_2G14190 and ATTanz_1_2G29960 and ATTanz_1_3G30260 and ATTanz_1_3G46540 and ATTanz_1_4G28350 and AtCg00070 and AtCg00080 and AtCg00220 and AtCg00270 and AtCg00300 and AtCg00550 and AtCg00560 and AtCg00570 and AtCg00580 and AtCg00690 and AtCg00700 | -
photosystem II | 2 H2O, water [chloroplast] + 4 H+, proton [chloroplast] + 4 Photon [chloroplast] + 2 Plastoquinone-9 [chloroplast] + 0.00847227 prot_G00024 [chloroplast] + 0.00585607 prot_G00137 [chloroplast] + 0.00852701 prot_G00232 [chloroplast] + 0.0043989 prot_G00284 [chloroplast] + 0.00411388 prot_G00503 [chloroplast] + 0.00354605 prot_G00579 [chloroplast] + 0.0105973 prot_G00800 [chloroplast] + 0.00334461 prot_G00816 [chloroplast] + 0.00721216 prot_G01079 [chloroplast] + 0.0266649 prot_G01698 [chloroplast] + 0.0170967 prot_G01717 [chloroplast] + 0.0118793 prot_G01761 [chloroplast] + 0.0033811 prot_G01765 [chloroplast] + 0.0144323 prot_P56761 [chloroplast] + 0.00342562 prot_P56779 [chloroplast] + 0.00150243 prot_P56781 [chloroplast] + 0.0025454 prot_P56782 [chloroplast] + 0.00239724 prot_P56790 [chloroplast] + 0.00163125 prot_P60129 [chloroplast] + 0.00139477 prot_P61839 [chloroplast] + 0.00161446 prot_P62095 [chloroplast] + 0.00152104 prot_P62100 [chloroplast] + 0.00138054 prot_P62109 [chloroplast] + 0.00172321 prot_P62113 [chloroplast] => O2, oxygen [chloroplast] + 4 H+, proton [thylakoidLumen] + 2 Plastoquinol-9 [chloroplast] | several | 1.10.3.9 | ATTanz_1_CG10540 and ATTanz_1_CG11150 and ATTanz_1_CG11360 and ATTanz_1_CG12230 and ATTanz_1_1G15490 and ATTanz_1_1G42390 and ATTanz_1_1G59910 and ATTanz_1_1G70640 and ATTanz_1_2G14190 and ATTanz_1_2G29960 and ATTanz_1_3G30260 and ATTanz_1_3G46540 and ATTanz_1_4G28350 and AtCg00070 and AtCg00080 and AtCg00220 and AtCg00270 and AtCg00300 and AtCg00550 and AtCg00560 and AtCg00570 and AtCg00580 and AtCg00690 and AtCg00700 | -
photosystem II | 2 H2O, water [chloroplast] + 4 H+, proton [chloroplast] + 4 Photon [chloroplast] + 2 Plastoquinone-9 [chloroplast] + 0.00847227 prot_G00024 [chloroplast] + 0.00585607 prot_G00137 [chloroplast] + 0.00852701 prot_G00232 [chloroplast] + 0.0043989 prot_G00284 [chloroplast] + 0.00411388 prot_G00503 [chloroplast] + 0.00354605 prot_G00579 [chloroplast] + 0.0105973 prot_G00800 [chloroplast] + 0.00334461 prot_G00816 [chloroplast] + 0.00721216 prot_G01079 [chloroplast] + 0.0170967 prot_G01639 [chloroplast] + 0.0033811 prot_G01684 [chloroplast] + 0.0266649 prot_G01698 [chloroplast] + 0.0118793 prot_G01761 [chloroplast] + 0.0144323 prot_P56761 [chloroplast] + 0.00342562 prot_P56779 [chloroplast] + 0.00150243 prot_P56781 [chloroplast] + 0.0025454 prot_P56782 [chloroplast] + 0.00239724 prot_P56790 [chloroplast] + 0.00163125 prot_P60129 [chloroplast] + 0.00139477 prot_P61839 [chloroplast] + 0.00161446 prot_P62095 [chloroplast] + 0.00152104 prot_P62100 [chloroplast] + 0.00138054 prot_P62109 [chloroplast] + 0.00172321 prot_P62113 [chloroplast] => O2, oxygen [chloroplast] + 4 H+, proton [thylakoidLumen] + 2 Plastoquinol-9 [chloroplast] | several | 1.10.3.9 | ATTanz_1_CG10540 and ATTanz_1_CG10930 and ATTanz_1_CG11570 and ATTanz_1_CG12230 and ATTanz_1_1G15490 and ATTanz_1_1G42390 and ATTanz_1_1G59910 and ATTanz_1_1G70640 and ATTanz_1_2G14190 and ATTanz_1_2G29960 and ATTanz_1_3G30260 and ATTanz_1_3G46540 and ATTanz_1_4G28350 and AtCg00070 and AtCg00080 and AtCg00220 and AtCg00270 and AtCg00300 and AtCg00550 and AtCg00560 and AtCg00570 and AtCg00580 and AtCg00690 and AtCg00700 | -

Subsystem: Lightreactions